One subsystem of GCA_042849935.1 (dienerlab/2026_strain_course), a genome-scale metabolic model of an organism or community that the file does not name: 6 reactions and 3 genes.

1. CTP:alpha-D-glucose-1-phosphate cytidylyltransferase, EC 2.7.7.33
   CTP + Glucose-1-phosphate ⇌ PPi + CDP-glucose  (cytosol)
   Genes: BAABZL010000001_1_742
   KEGG R00956; MetaNetX MNXR99842

2. alpha-D-Glucose 1-phosphate 1,6-phosphomutase, EC 5.4.2.2
   Glucose-1-phosphate ⇌ D-glucose-6-phosphate  (cytosol)
   Genes: BAABZL010000001_1_4992
   KEGG R08639; MetaNetX MNXR102548

3. D-Ribose 1,5-phosphomutase, EC 5.4.2.7
   Ribose 1-phosphate ⇌ ribose-5-phosphate  (cytosol)
   Genes: BAABZL010000001_1_36 or BAABZL010000001_1_4992
   MetaNetX MNXR106810

4. alpha-D-Hexose 1-phosphate 1,6-phosphomutase, EC 5.4.2.2
   alpha-D-Hexose 1-phosphate ⇌ alpha-D-Hexose 6-phosphate  (cytosol)
   Genes: BAABZL010000001_1_4992
   KEGG R03319; MetaNetX MNXR108091

5. alpha-D-glucose 1,6-phosphomutase, EC 5.4.2.2
   Glucose-1-phosphate ⇌ beta-D-Glucose 6-phosphate  (cytosol)
   Genes: BAABZL010000001_1_4992

6. D-Ribose 1,5-phosphomutase, EC 5.4.2.7
   Ribose 1-phosphate ⇌ alpha-D-Ribose 5-phosphate  (cytosol)
   Genes: BAABZL010000001_1_36 or BAABZL010000001_1_4992

Genes: BAABZL010000001_1_742, BAABZL010000001_1_4992, BAABZL010000001_1_36

Subsystem: streptomycin biosynthesis